Reactions with no subsystem in Lacticaseibacillus rhamnosus (part 2 of 2)
Subsystem of Lactobacillus rhamnosus strain 214_LRHA (Tjmoutinho/Lactobacillus), a genome-scale metabolic model of Lacticaseibacillus rhamnosus. It holds 299 reactions and 223 genes.

reaction | equation | compartment | EC | gene rule | PMID
rxn05733_c: O3-acetyl-L-serine:thiosulfate 2-amino-2-carboxyethyltransferase (reducing, L-cysteine-forming) | H2S2O3 + O-Acetyl-L-serine + trdrd -> Acetate + H+ + Sulfite + L-Cysteine + trdox | cytosol | 2.5.1.47, 2.5.1.49 | 47715__SBML_DOTfSBML_DOT__peg_._1526 | -
rxn00265_c: citrate oxaloacetate-lyase (forming acetate from the pro-S carboxymethyl group of citrate) | Citrate <-> Acetate + Oxaloacetate | cytosol | 4.1.3.6 | 47715__SBML_DOTfSBML_DOT__peg_._1813 or 47715__SBML_DOTfSBML_DOT__peg_._1814 or 47715__SBML_DOTfSBML_DOT__peg_._1812 | -
rxn08971_c: NADH dehydrogenase (menaquinone-8 & 0 protons) | NADH + H+ + Menaquinone 8 -> NAD + Menaquinol 8 | cytosol | 1.6.5.3 | 47715__SBML_DOTfSBML_DOT__peg_._2651 | -
rxn08976_c: quinone reductase | NADH + H+ + 2-Demethylmenaquinone 8 -> NAD + 2-Demethylmenaquinol 8 | cytosol | 1.6.5.2, 1.6.5.3 | 47715__SBML_DOTfSBML_DOT__peg_._2651 | -
rxn02687_c: rxn02687 | NAD + (R)-Mandelate <-> NADH + H+ + Benzoylformate | cytosol | 1.1.1.379, 1.2.1.- | 47715__SBML_DOTfSBML_DOT__peg_._1487 | -
rxn05413_c: 4-methyl-pentanoyl-ACP:malonyl-[acyl-carrier-protein] C-acyltransferase (decarboxylating) | Malonyl-acyl-carrierprotein- + 4-methyl-pentanoyl-ACP -> CO2 + ACP + 6-methyl-3-oxo-heptanoyl-ACP | cytosol | 2.3.1.0 | 47715__SBML_DOTfSBML_DOT__peg_._1283 and 47715__SBML_DOTfSBML_DOT__peg_._1288 | -
rxn02703_c: ATP:sedoheptulose 1-phosphotransferase | ATP + Volemulose <-> ADP + Sedoheptulose 1-phosphate | cytosol | 2.7.1.3 | 47715__SBML_DOTfSBML_DOT__peg_._1092 | -
rxn08521_c: reduced-riboflavin:NAD+ oxidoreductase | NADH + 2 H+ + Riboflavin <-> NAD + Reduced riboflavin | cytosol | 1.5.1.30, 1.5.1.41 | 47715__SBML_DOTfSBML_DOT__peg_._1751 | -
rxn02113_c: 2-Acetolactate carboxy-lyase | H+ + ALCTT -> CO2 + ACTN | cytosol | 4.1.1.5 | 47715__SBML_DOTfSBML_DOT__peg_._1191 | -
rxn10060_c: NAD kinase (dTTP) | NAD + TTP <-> NADP + H+ + dTDP | cytosol | 2.7.1.23 | 47715__SBML_DOTfSBML_DOT__peg_._885 | -
rxn12638_c: methionyl aminopeptidase | H2O + gly-pro-L -> Glycine + L-Proline | cytosol | - | 47715__SBML_DOTfSBML_DOT__peg_._366 or (47715__SBML_DOTfSBML_DOT__peg_._1755 or 47715__SBML_DOTfSBML_DOT__peg_._2694) | -
rxn05248_c: FACOAL150(anteiso) | ATP + CoA + fa4 -> PPi + AMP + fa4coa | cytosol | 6.2.1.3 | 47715__SBML_DOTfSBML_DOT__peg_._1060 | -
rxn08792_c: lactate oxidation | L-Lactate + Ubiquinone-8 -> Pyruvate + Ubiquinol-8 | cytosol | 1.1.2.3 | 47715__SBML_DOTfSBML_DOT__peg_._1629 or 47715__SBML_DOTfSBML_DOT__peg_._1800 or 47715__SBML_DOTfSBML_DOT__peg_._2618 or 47715__SBML_DOTfSBML_DOT__peg_._790 | -
rxn02185_c: 2-Acetolactate pyruvate-lyase (carboxylating) | TPP + ALCTT <-> Pyruvate + 2-Hydroxyethyl-ThPP | cytosol | 2.2.1.6 | 47715__SBML_DOTfSBML_DOT__peg_._1832 | -
rxn05417_c: 6-methyl-heptanoyl-ACP:malonyl-[acyl-carrier-protein] C-acyltransferase (decarboxylating) | Malonyl-acyl-carrierprotein- + 6-methyl-heptanoyl-ACP -> CO2 + ACP + 8-methyl-3-oxo-nonanoyl-ACP | cytosol | 2.3.1.0 | 47715__SBML_DOTfSBML_DOT__peg_._1283 and 47715__SBML_DOTfSBML_DOT__peg_._1288 | -
rxn01804_c: Citramalyl-CoA hydro-lyase | Citramalyl-CoA <-> H2O + Itaconyl-CoA | cytosol | 4.2.1.56 | 47715__SBML_DOTfSBML_DOT__peg_._2080 | -
rxn10256_c: isopentadecanoyl-Diacylglycerol kinase | ATP + 1,2-Diisopentadecanoyl-sn-glycerol <-> ADP + 1,2-diisopentadecanoyl-sn-glycerol 3-phosphate | cytosol | 2.7.1.107 | 47715__SBML_DOTfSBML_DOT__peg_._321 | -
rxn10223_c: isopentadecanoyl-phosphatidate cytidylyltransferase | CTP + 1,2-diisopentadecanoyl-sn-glycerol 3-phosphate <-> PPi + H+ + CDP-1,2-diisopentadecanoylglycerol | cytosol | 2.7.7.41 | 47715__SBML_DOTfSBML_DOT__peg_._168 | -
rxn03848_c: Biuret amidohydrolase | H2O + H+ + Biuret <-> CO2 + NH3 + Urea | cytosol | 3.5.1.84 | 47715__SBML_DOTfSBML_DOT__peg_._2507 | -
rxn00798_c: D-ribose aldose-ketose-isomerase | D-Ribose <-> D-Ribulose | cytosol | 5.3.1.20 | 47715__SBML_DOTfSBML_DOT__peg_._601 | -
rxn08300_c: diacylglycerol kinase (n-C18:1) | ATP + 1,2-Diacyl-sn-glycerol dioctadec-11-enoyl <-> ADP + 1,2-dioctadec-11-enoyl-sn-glycerol 3-phosphate | cytosol | 2.7.1.107 | 47715__SBML_DOTfSBML_DOT__peg_._321 | -
rxn08312_c: CDP-diacylglycerol synthetase (n-C18:1) | CTP + 1,2-dioctadec-11-enoyl-sn-glycerol 3-phosphate <-> PPi + H+ + CDP-1,2-dioctadec-11-enoylglycerol | cytosol | 2.7.7.41 | 47715__SBML_DOTfSBML_DOT__peg_._168 | -
rxn08297_c: diacylglycerol kinase (n-C16:0) | ATP + 1,2-Diacyl-sn-glycerol dihexadecanoyl <-> ADP + 1,2-dihexadecanoyl-sn-glycerol 3-phosphate | cytosol | 2.7.1.107 | 47715__SBML_DOTfSBML_DOT__peg_._321 | -
rxn08309_c: CDP-diacylglycerol synthetase (n-C16:0) | CTP + 1,2-dihexadecanoyl-sn-glycerol 3-phosphate <-> PPi + H+ + CDP-1,2-dihexadecanoylglycerol | cytosol | 2.7.7.41 | 47715__SBML_DOTfSBML_DOT__peg_._168 | -
rxn10322_c: isopentadecanoyl-lipoteichoic acid synthesis (n=24), unlinked, D-alanine substituted | 24 ATP + 24 D-Alanine + Isopentadecanoyllipoteichoic acid (n=24), linked, unsubstituted -> 24 PPi + 24 AMP + 48 H+ + Isopentadecanoyllipoteichoic acid (n=24), linked, D-alanine substituted | cytosol | - | 47715__SBML_DOTfSBML_DOT__peg_._1397 | -
rxn03406_c: Undecaprenyl-diphospho-N-acetylmuramoyl-(N-acetylglucosamine)- | ATP + NH3 + Undecaprenyl-diphospho-N-acetylmuramoyl-(N-acetylglucosamine)-L-alanyl-D-glutamyl-L-lysyl-D-alanyl-D-alanine -> ADP + Phosphate + H+ + Undecaprenyl-diphospho-N-acetylmuramoyl-(N-acetylglucosamine)-L-alanyl-D-glutaminyl-L-lysyl-D-alanyl-D-alanine | cytosol | 6.3.1.2 | 47715__SBML_DOTfSBML_DOT__peg_._2581 | -
rxn09562_c: guanylate kinase (GMP:dATP) | H+ + dATP + GMP <-> GDP + dADP | cytosol | - | 47715__SBML_DOTfSBML_DOT__peg_._1742 | -
rxn03282_c: rxn03282 | NAD + 5beta-Cholestane-3alpha,7alpha,26-triol <-> NADH + H+ + 3alpha,7alpha-Dihydroxy-5beta-cholestan-26-al | cytosol | 1.1.1.1 | 47715__SBML_DOTfSBML_DOT__peg_._2109 or 47715__SBML_DOTfSBML_DOT__peg_._478 | -
rxn01259_c: Isomaltose 6-alpha-D-glucanohydrolase | H2O + Brachiose -> 2 D-Glucose | cytosol | 3.2.1.10 | 47715__SBML_DOTfSBML_DOT__peg_._2112 or 47715__SBML_DOTfSBML_DOT__peg_._2721 | -
rxn13784_c: RNA transcription | -> RNA transcription | cytosol | - | 47715__SBML_DOTfSBML_DOT__peg_._163 and 47715__SBML_DOTfSBML_DOT__peg_._1687 and 47715__SBML_DOTfSBML_DOT__peg_._1719 and 47715__SBML_DOTfSBML_DOT__peg_._2304 and 47715__SBML_DOTfSBML_DOT__peg_._2305 and 47715__SBML_DOTfSBML_DOT__peg_._2755 and 47715__SBML_DOTfSBML_DOT__peg_._2756 and 47715__SBML_DOTfSBML_DOT__peg_._548 and 47715__SBML_DOTfSBML_DOT__peg_._865 | -
rxn02584_c: N-Methylhexanamide amidohydrolase | H2O + N-Methylhexanamide <-> Methanamine + Hexanoate | cytosol | 3.5.1.39 | 47715__SBML_DOTfSBML_DOT__peg_._639 | -
rxn06181_c: ATP:[protein]-L-tyrosine O-phosphotransferase (receptor-type) | ATP + Protein tyrosine <-> ADP + Protein tyrosine phosphate | cytosol | 2.7.10.1, 2.7.10.2, 2.7.12.1 | 47715__SBML_DOTfSBML_DOT__peg_._752 | -
rxn02379_c: alpha-D-Hexose 1-phosphate 1,6-phosphomutase | alpha-D-Hexose 1-phosphate <-> alpha-D-Hexose 6-phosphate | cytosol | 5.4.2.2 | 47715__SBML_DOTfSBML_DOT__peg_._1152 | -
rxn10321_c: isotetradecanoyl-lipoteichoic acid synthesis (n=24), unlinked, D-alanine substituted | 24 ATP + 24 D-Alanine + Isotetradecanoyllipoteichoic acid (n=24), linked, unsubstituted -> 24 PPi + 24 AMP + 48 H+ + Isotetradecanoyllipoteichoic acid (n=24), linked, D-alanine substituted | cytosol | - | 47715__SBML_DOTfSBML_DOT__peg_._1397 | -
rxn12643_c: aminopeptidase | H2O + Ala-Leu -> L-Alanine + L-Leucine | cytosol | 3.4.13.18 | 47715__SBML_DOTfSBML_DOT__peg_._366 or (47715__SBML_DOTfSBML_DOT__peg_._1755 or 47715__SBML_DOTfSBML_DOT__peg_._2694) | -
rxn05872_c: Secondary_alcohol:NAD+ oxidoreductase | NAD + Secondary alcohol <-> NADH + H+ + Ketone | cytosol | 1.1.1.1 | 47715__SBML_DOTfSBML_DOT__peg_._2109 or 47715__SBML_DOTfSBML_DOT__peg_._478 | -
rxn10299_c: myristoyl-lipoteichoic acid synthesis (n=24), linked, glucose substituted | 24 UDP-glucose + Myristoyllipoteichoic acid (n=24), linked, unsubstituted <-> 24 UDP + Myristoyllipoteichoic acid (n=24), linked, glucose substituted | cytosol | 2.4.1.52 | 47715__SBML_DOTfSBML_DOT__peg_._1133 or 47715__SBML_DOTfSBML_DOT__peg_._1428 or 47715__SBML_DOTfSBML_DOT__peg_._1429 or 47715__SBML_DOTfSBML_DOT__peg_._2697 or 47715__SBML_DOTfSBML_DOT__peg_._2698 | -
rxn05251_c: FACOAL170(anteiso) | ATP + CoA + fa12 -> PPi + AMP + fa12coa | cytosol | 6.2.1.3 | 47715__SBML_DOTfSBML_DOT__peg_._1060 | -
rxn13782_c: Protein biosynthesis | -> Protein biosynthesis | cytosol | - | (47715__SBML_DOTfSBML_DOT__peg_._159 or 47715__SBML_DOTfSBML_DOT__peg_._415) and (47715__SBML_DOTfSBML_DOT__peg_._1714 or 47715__SBML_DOTfSBML_DOT__peg_._2040) and (47715__SBML_DOTfSBML_DOT__peg_._1825 or 47715__SBML_DOTfSBML_DOT__peg_._301) and (47715__SBML_DOTfSBML_DOT__peg_._2335 or 47715__SBML_DOTfSBML_DOT__peg_._877) and (47715__SBML_DOTfSBML_DOT__peg_._2699 or 47715__SBML_DOTfSBML_DOT__peg_._2767) and 47715__SBML_DOTfSBML_DOT__peg_._1186 and 47715__SBML_DOTfSBML_DOT__peg_._1192 and 47715__SBML_DOTfSBML_DOT__peg_._1205 and 47715__SBML_DOTfSBML_DOT__peg_._1207 and 47715__SBML_DOTfSBML_DOT__peg_._1222 and 47715__SBML_DOTfSBML_DOT__peg_._1223 and 47715__SBML_DOTfSBML_DOT__peg_._1224 and 47715__SBML_DOTfSBML_DOT__peg_._1324 and 47715__SBML_DOTfSBML_DOT__peg_._1329 and 47715__SBML_DOTfSBML_DOT__peg_._14 and 47715__SBML_DOTfSBML_DOT__peg_._1409 and 47715__SBML_DOTfSBML_DOT__peg_._1432 and 47715__SBML_DOTfSBML_DOT__peg_._1448 and 47715__SBML_DOTfSBML_DOT__peg_._1480 and 47715__SBML_DOTfSBML_DOT__peg_._15 and 47715__SBML_DOTfSBML_DOT__peg_._1600 and 47715__SBML_DOTfSBML_DOT__peg_._1643 and 47715__SBML_DOTfSBML_DOT__peg_._1644 and 47715__SBML_DOTfSBML_DOT__peg_._1691 and 47715__SBML_DOTfSBML_DOT__peg_._1703 and 47715__SBML_DOTfSBML_DOT__peg_._1731 and 47715__SBML_DOTfSBML_DOT__peg_._1738 and 47715__SBML_DOTfSBML_DOT__peg_._1756 and 47715__SBML_DOTfSBML_DOT__peg_._1758 and 47715__SBML_DOTfSBML_DOT__peg_._1773 and 47715__SBML_DOTfSBML_DOT__peg_._1792 and 47715__SBML_DOTfSBML_DOT__peg_._1950 and 47715__SBML_DOTfSBML_DOT__peg_._226 and 47715__SBML_DOTfSBML_DOT__peg_._2532 and 47715__SBML_DOTfSBML_DOT__peg_._2536 and 47715__SBML_DOTfSBML_DOT__peg_._2751 and 47715__SBML_DOTfSBML_DOT__peg_._2752 and 47715__SBML_DOTfSBML_DOT__peg_._2854 and 47715__SBML_DOTfSBML_DOT__peg_._2859 and 47715__SBML_DOTfSBML_DOT__peg_._2860 and 47715__SBML_DOTfSBML_DOT__peg_._2911 and 47715__SBML_DOTfSBML_DOT__peg_._2937 and 47715__SBML_DOTfSBML_DOT__peg_._33 and 47715__SBML_DOTfSBML_DOT__peg_._46 and 47715__SBML_DOTfSBML_DOT__peg_._47 and 47715__SBML_DOTfSBML_DOT__peg_._496 and 47715__SBML_DOTfSBML_DOT__peg_._533 and 47715__SBML_DOTfSBML_DOT__peg_._534 and 47715__SBML_DOTfSBML_DOT__peg_._547 and 47715__SBML_DOTfSBML_DOT__peg_._549 and 47715__SBML_DOTfSBML_DOT__peg_._550 and 47715__SBML_DOTfSBML_DOT__peg_._551 and 47715__SBML_DOTfSBML_DOT__peg_._555 and 47715__SBML_DOTfSBML_DOT__peg_._556 and 47715__SBML_DOTfSBML_DOT__peg_._557 and 47715__SBML_DOTfSBML_DOT__peg_._558 and 47715__SBML_DOTfSBML_DOT__peg_._559 and 47715__SBML_DOTfSBML_DOT__peg_._560 and 47715__SBML_DOTfSBML_DOT__peg_._561 and 47715__SBML_DOTfSBML_DOT__peg_._562 and 47715__SBML_DOTfSBML_DOT__peg_._563 and 47715__SBML_DOTfSBML_DOT__peg_._564 and 47715__SBML_DOTfSBML_DOT__peg_._565 and 47715__SBML_DOTfSBML_DOT__peg_._566 and 47715__SBML_DOTfSBML_DOT__peg_._567 and 47715__SBML_DOTfSBML_DOT__peg_._568 and 47715__SBML_DOTfSBML_DOT__peg_._569 and 47715__SBML_DOTfSBML_DOT__peg_._570 and 47715__SBML_DOTfSBML_DOT__peg_._571 and 47715__SBML_DOTfSBML_DOT__peg_._572 and 47715__SBML_DOTfSBML_DOT__peg_._573 and 47715__SBML_DOTfSBML_DOT__peg_._574 and 47715__SBML_DOTfSBML_DOT__peg_._772 and 47715__SBML_DOTfSBML_DOT__peg_._862 and 47715__SBML_DOTfSBML_DOT__peg_._863 | -
rxn00546_c: D-Mannitol-1-phosphate:NAD+ 5-oxidoreductase | NAD + D-mannitol-1-phosphate <-> NADH + H+ + D-fructose-6-phosphate | cytosol | 1.1.1.17 | 47715__SBML_DOTfSBML_DOT__peg_._1982 or 47715__SBML_DOTfSBML_DOT__peg_._1982 | -
rxn00557_c: ITP:D-fructose-6-phosphate 1-phosphotransferase | ITP + D-fructose-6-phosphate <-> H+ + IDP + D-fructose-1,6-bisphosphate | cytosol | 2.7.1.11 | 47715__SBML_DOTfSBML_DOT__peg_._2175 | -
rxn00556_c: UTP:D-fructose-6-phosphate 1-phosphotransferase | UTP + D-fructose-6-phosphate <-> UDP + H+ + D-fructose-1,6-bisphosphate | cytosol | 2.7.1.11 | 47715__SBML_DOTfSBML_DOT__peg_._2175 | -
rxn04043_c: ADP:D-fructose-6-phosphate 1-phosphotransferase | ADP + D-fructose-6-phosphate <-> AMP + 2 H+ + D-fructose-1,6-bisphosphate | cytosol | 2.7.1.146 | 47715__SBML_DOTfSBML_DOT__peg_._1927 | -
rxn00554_c: CTP:D-fructose-6-phosphate 1-phosphotransferase | CTP + D-fructose-6-phosphate <-> H+ + CDP + D-fructose-1,6-bisphosphate | cytosol | 2.7.1.11 | 47715__SBML_DOTfSBML_DOT__peg_._2175 | -
rxn00559_c: D-mannose-6-phosphate aldose-ketose-isomerase | D-mannose-6-phosphate <-> D-fructose-6-phosphate | cytosol | 5.3.1.8 | 47715__SBML_DOTfSBML_DOT__peg_._1117 | -
rxn00558_c: D-glucose-6-phosphate aldose-ketose-isomerase | D-glucose-6-phosphate <-> D-fructose-6-phosphate | cytosol | 5.3.1.9 | 47715__SBML_DOTfSBML_DOT__peg_._2775 | -
rxn05429_c: 12-methyl-tridecanoyl-ACP:malonyl-[acyl-carrier-protein] C-acyltransferase (decarboxylating) | Malonyl-acyl-carrierprotein- + 12-methyl-tridecanoyl-ACP -> CO2 + ACP + 14-methyl-3-oxo-pentadecanoyl-ACP | cytosol | 2.3.1.0 | 47715__SBML_DOTfSBML_DOT__peg_._1283 and 47715__SBML_DOTfSBML_DOT__peg_._1288 | -
rxn10258_c: isohexadecanoyl-Diacylglycerol kinase | ATP + 1,2-Diisohexadecanoyl-sn-glycerol <-> ADP + 1,2-diisohexadecanoyl-sn-glycerol 3-phosphate | cytosol | 2.7.1.107 | 47715__SBML_DOTfSBML_DOT__peg_._321 | -
rxn10225_c: isohexadecanoyl-phosphatidate cytidylyltransferase | CTP + 1,2-diisohexadecanoyl-sn-glycerol 3-phosphate <-> PPi + H+ + CDP-1,2-diisohexadecanoylglycerol | cytosol | 2.7.7.41 | 47715__SBML_DOTfSBML_DOT__peg_._168 | -
rxn10316_c: palmitoyl-lipoteichoic acid synthesis (n=24), unlinked, D-alanine substituted | 24 ATP + 24 D-Alanine + Palmitoyllipoteichoic acid (n=24), linked, unsubstituted -> 24 PPi + 24 AMP + 48 H+ + Palmitoyllipoteichoic acid (n=24), linked, D-alanine substituted | cytosol | - | 47715__SBML_DOTfSBML_DOT__peg_._1397 | -
rxn10324_c: isohexadecanoyl-lipoteichoic acid synthesis (n=24), unlinked, D-alanine substituted | 24 ATP + 24 D-Alanine + Isohexadecanoyllipoteichoic acid (n=24), linked, unsubstituted -> 24 PPi + 24 AMP + 48 H+ + Isohexadecanoyllipoteichoic acid (n=24), linked, D-alanine substituted | cytosol | - | 47715__SBML_DOTfSBML_DOT__peg_._1397 | -
rxn02131_c: Sepiapterin aminohydrolase | H2O + H+ + Sepiapterin <-> NH3 + Xanthopterin-B2 | cytosol | 3.5.4.24 | 47715__SBML_DOTfSBML_DOT__peg_._618 | -
rxn09450_c: fatty-acid--CoA ligase (hexadecenoate), peroxisomal | ATP + CoA + hexadecenoate -> PPi + AMP + Hexadecenoyl-CoA | cytosol | - | 47715__SBML_DOTfSBML_DOT__peg_._1060 | -
rxn09989_c: Maltodextrin glucosidase (dextrin) | 5 H2O + Dextrin -> 6 D-Glucose | cytosol | - | 47715__SBML_DOTfSBML_DOT__peg_._2112 or 47715__SBML_DOTfSBML_DOT__peg_._2721 | -
rxn10305_c: anteisopentadecanoyl-lipoteichoic acid synthesis (n=24), linked, glucose substituted | 24 UDP-glucose + Anteisopentadecanoyllipoteichoic acid (n=24), linked, unsubstituted <-> 24 UDP + Anteisopentadecanoyllipoteichoic acid (n=24), linked, glucose substituted | cytosol | 2.4.1.52 | 47715__SBML_DOTfSBML_DOT__peg_._1133 or 47715__SBML_DOTfSBML_DOT__peg_._1428 or 47715__SBML_DOTfSBML_DOT__peg_._1429 or 47715__SBML_DOTfSBML_DOT__peg_._2697 or 47715__SBML_DOTfSBML_DOT__peg_._2698 | -
rxn02737_c: UDPglucosamine 4-epimerase | UDP-glucosamine <-> UDP-galactosamine | cytosol | 5.1.3.16 | 47715__SBML_DOTfSBML_DOT__peg_._1460 or 47715__SBML_DOTfSBML_DOT__peg_._682 | -
rxn08025_c: Arbutin 6-phosphate glucohydrolase | H2O + Arbutin-6P <-> D-glucose-6-phosphate + Quinol | cytosol | 3.2.1.86 | 47715__SBML_DOTfSBML_DOT__peg_._2071 or 47715__SBML_DOTfSBML_DOT__peg_._2154 or 47715__SBML_DOTfSBML_DOT__peg_._2392 or 47715__SBML_DOTfSBML_DOT__peg_._2456 | -
rxn09992_c: 6-phospho-beta-glucosidase | H2O + Salicin-6P -> D-glucose-6-phosphate + Saligenin | cytosol | - | 47715__SBML_DOTfSBML_DOT__peg_._2071 or 47715__SBML_DOTfSBML_DOT__peg_._2154 or 47715__SBML_DOTfSBML_DOT__peg_._2392 or 47715__SBML_DOTfSBML_DOT__peg_._2456 | -
rxn01754_c: ATP:erythritol 4-phosphotransferase | ATP + Phycite <-> ADP + D-Erythritol 4-phosphate | cytosol | 2.7.1.27 | 47715__SBML_DOTfSBML_DOT__peg_._2645 or 47715__SBML_DOTfSBML_DOT__peg_._691 | -
rxn05460_c: 3-Oxooctodecanoyl-ACP:malonyl-[acyl-carrier-protein] C-acyltransferase (decarboxylating) | hexadecanoyl-acp + Malonyl-acyl-carrierprotein- -> CO2 + ACP + 3-Oxooctodecanoyl-ACP | cytosol | 2.3.1.0 | 47715__SBML_DOTfSBML_DOT__peg_._1283 and 47715__SBML_DOTfSBML_DOT__peg_._1288 | -
rxn04132_c: rxn04132 | H2O + 5-Hydroxyisourate -> CO2 + H+ + (R)-Allantoin | cytosol | - | - | -
rxn08793_c: L-Lactate dehydrogenase (menaquinone) | L-Lactate + Menaquinone 8 -> Pyruvate + Menaquinol 8 | cytosol | 1.1.2.3 | 47715__SBML_DOTfSBML_DOT__peg_._1629 or 47715__SBML_DOTfSBML_DOT__peg_._1800 or 47715__SBML_DOTfSBML_DOT__peg_._2618 or 47715__SBML_DOTfSBML_DOT__peg_._790 | -
rxn02576_c: ATP:viomycin O-phosphotransferase | ATP + Viomycin <-> ADP + H+ + O-Phosphoviomycin | cytosol | 2.7.1.103 | 47715__SBML_DOTfSBML_DOT__peg_._321 | -
rxn10257_c: anteisopentadecanoyl-Diacylglycerol kinase | ATP + 1,2-Dianteisopentadecanoyl-sn-glycerol <-> ADP + 1,2-dianteisopentadecanoyl-sn-glycerol 3-phosphate | cytosol | 2.7.1.107 | 47715__SBML_DOTfSBML_DOT__peg_._321 | -
rxn10224_c: anteisopentadecanoyl-phosphatidate cytidylyltransferase | CTP + 1,2-dianteisopentadecanoyl-sn-glycerol 3-phosphate <-> PPi + H+ + CDP-1,2-dianteisopentadecanoylglycerol | cytosol | 2.7.7.41 | 47715__SBML_DOTfSBML_DOT__peg_._168 | -
rxn10323_c: anteisopentadecanoyl-lipoteichoic acid synthesis (n=24), unlinked, D-alanine substituted | 24 ATP + 24 D-Alanine + Anteisopentadecanoyllipoteichoic acid (n=24), linked, unsubstituted -> 24 PPi + 24 AMP + 47 H+ + Anteisopentadecanoyllipoteichoic acid (n=24), linked, D-alanine substituted | cytosol | - | 47715__SBML_DOTfSBML_DOT__peg_._1397 | -
rxn06197_c: ATP:protein-L-histidine N(pi)-phosphotransferase | ATP + Protein histidine <-> ADP + H+ + Protein N-pros-phosphohistidine | cytosol | 2.7.13.1 | 47715__SBML_DOTfSBML_DOT__peg_._2162 or 47715__SBML_DOTfSBML_DOT__peg_._2940 | -
rxn05247_c: FACOAL140(ISO) | ATP + CoA + fa1 -> PPi + AMP + fa1coa | cytosol | 6.2.1.3 | 47715__SBML_DOTfSBML_DOT__peg_._1060 | -
rxn10303_c: isotetradecanoyl-lipoteichoic acid synthesis (n=24), linked, glucose substituted | 24 UDP-glucose + Isotetradecanoyllipoteichoic acid (n=24), linked, unsubstituted <-> 24 UDP + Isotetradecanoyllipoteichoic acid (n=24), linked, glucose substituted | cytosol | 2.4.1.52 | 47715__SBML_DOTfSBML_DOT__peg_._1133 or 47715__SBML_DOTfSBML_DOT__peg_._1428 or 47715__SBML_DOTfSBML_DOT__peg_._1429 or 47715__SBML_DOTfSBML_DOT__peg_._2697 or 47715__SBML_DOTfSBML_DOT__peg_._2698 | -
rxn06750_c: rxn06750 | CMP-N-acetylneuraminate + GM2 <-> CMP + H+ + GD2 | cytosol | 2.4.99.8 | 47715__SBML_DOTfSBML_DOT__peg_._1748 | -
rxn03892_c: PPTT | Isopentenyldiphosphate + pendp -> PPi + H+ + all-trans-Hexaprenyl diphosphate | cytosol | 2.5.1.-, 2.5.1.33 | (47715__SBML_DOTfSBML_DOT__peg_._1343 or 47715__SBML_DOTfSBML_DOT__peg_._2163) or 47715__SBML_DOTfSBML_DOT__peg_._1344 | -
rxn03891_c: trans-hexaprenyltranstransferase | Isopentenyldiphosphate + all-trans-Hexaprenyl diphosphate -> PPi + H+ + all-trans-Heptaprenyl diphosphate | cytosol | 2.5.1.-, 2.5.1.30 | (47715__SBML_DOTfSBML_DOT__peg_._1343 or 47715__SBML_DOTfSBML_DOT__peg_._2163) and 47715__SBML_DOTfSBML_DOT__peg_._1344 | -
rxn12008_c: rxn12008 | Isopentenyldiphosphate + all-trans-Heptaprenyl diphosphate -> PPi + H+ + Farnesylfarnesylgeraniol | cytosol | 2.5.1.- | - | -
rxn06870_c: [Protein]-L-serine epimerase | Protein serine <-> [Protein]-D-serine | cytosol | 5.1.1.16 | 47715__SBML_DOTfSBML_DOT__peg_._1395 | -
rxn05252_c: FACOAL170(ISO) | ATP + CoA + fa11 -> PPi + AMP + fa11coa | cytosol | 6.2.1.3 | 47715__SBML_DOTfSBML_DOT__peg_._1060 | -
rxn06728_c: CMP-N-acetylneuraminate:alpha-N-acetylneuraminyl-2,3-beta-D-galactoside alpha-2,8-N-acetylneuraminyltransferase | CMP-N-acetylneuraminate + alpha-N-Acetylneuraminyl-2,3-beta-D-galactosyl-R <-> CMP + H+ + alpha-N-Acetylneuraminyl-2,8-alpha-N-acetylneuraminyl-2,3-beta-D- galactosyl-R | cytosol | 2.4.99.8 | 47715__SBML_DOTfSBML_DOT__peg_._1748 | -
rxn03002_c: S-Methyl-3-phospho-1-thio-D-glycerate phosphohydrolase | H2O + S-Methyl-3-phospho-1-thio-D-glycerate <-> Phosphate + H+ + S-Methyl-1-thio-D-glycerate | cytosol | 3.1.3.14 | 47715__SBML_DOTfSBML_DOT__peg_._804 | -
rxn10306_c: isohexadecanoyl-lipoteichoic acid synthesis (n=24), linked, glucose substituted | 24 UDP-glucose + Isohexadecanoyllipoteichoic acid (n=24), linked, unsubstituted <-> 24 UDP + Isohexadecanoyllipoteichoic acid (n=24), linked, glucose substituted | cytosol | 2.4.1.52 | 47715__SBML_DOTfSBML_DOT__peg_._1133 or 47715__SBML_DOTfSBML_DOT__peg_._1428 or 47715__SBML_DOTfSBML_DOT__peg_._1429 or 47715__SBML_DOTfSBML_DOT__peg_._2697 or 47715__SBML_DOTfSBML_DOT__peg_._2698 | -
rxn02391_c: Lysolecithin 2,3-acylmutase | 3-Lysolecithin <-> 2-Lysolecithin | cytosol | 5.4.1.1 | 47715__SBML_DOTfSBML_DOT__peg_._1078 or 47715__SBML_DOTfSBML_DOT__peg_._1240 | -
rxn05249_c: FACOAL150(ISO) | ATP + CoA + fa3 -> PPi + AMP + fa3coa | cytosol | 6.2.1.3 | 47715__SBML_DOTfSBML_DOT__peg_._1060 | -
rxn03980_c: CoA,glutathione:NADP+ oxidoreductase (disulfide-forming) | NADP + CoA + GSH <-> NADPH + CoA-glutathione | cytosol | 1.8.1.10 | 47715__SBML_DOTfSBML_DOT__peg_._2379 | -
rxn01241_c: Dihydrolipoamide:NAD+ oxidoreductase | NAD + Dihydrolipoamide <-> NADH + H+ + Lipoamide | cytosol | 1.8.1.4 | 47715__SBML_DOTfSBML_DOT__peg_._1627 or 47715__SBML_DOTfSBML_DOT__peg_._1628 | -
rxn01243_c: 2-oxoglutarate:[dihydrolipoyllysine-residue succinyltransferase]-lipoyllysine 2-oxidoreductase (decarboxylating, acceptor-succinylating) | 2-Oxoglutarate + H+ + Lipoamide <-> CO2 + S-Succinyldihydrolipoamide | cytosol | 1.2.4.2 | 47715__SBML_DOTfSBML_DOT__peg_._1558 | -
rxn08294_c: diacylglycerol kinase (n-C12:0) | ATP + 1,2-Diacyl-sn-glycerol didodecanoyl <-> ADP + 1,2-didodecanoyl-sn-glycerol 3-phosphate | cytosol | 2.7.1.107 | 47715__SBML_DOTfSBML_DOT__peg_._321 | -
rxn08306_c: CDP-diacylglycerol synthetase (n-C12:0) | CTP + 1,2-didodecanoyl-sn-glycerol 3-phosphate <-> PPi + H+ + CDP-1,2-didodecanoylglycerol | cytosol | 2.7.7.41 | 47715__SBML_DOTfSBML_DOT__peg_._168 | -
rxn00608_c: 6-phospho-beta-D-glucosyl-(1->4)-D-glucose 6-phosphoglucohydrolase | H2O + cellobiose 6-phoshate -> D-Glucose + D-glucose-6-phosphate | cytosol | 3.2.1.86 | (47715__SBML_DOTfSBML_DOT__peg_._2071 or 47715__SBML_DOTfSBML_DOT__peg_._2154 or 47715__SBML_DOTfSBML_DOT__peg_._2392 or 47715__SBML_DOTfSBML_DOT__peg_._2456) or (47715__SBML_DOTfSBML_DOT__peg_._2071 or 47715__SBML_DOTfSBML_DOT__peg_._2154 or 47715__SBML_DOTfSBML_DOT__peg_._2392 or 47715__SBML_DOTfSBML_DOT__peg_._2456) | -
rxn03409_c: Undecaprenyl-diphospho-N-acetylmuramoyl-(N-acetylglucosamine)- | ATP + NH3 + Undecaprenyl-diphospho-N-acetylmuramoyl--N-acetylglucosamine-L-ala-D-glu-meso-2-6-diaminopimeloyl-D-ala-D-ala -> ADP + Phosphate + H+ + Undecaprenyl-diphospho-N-acetylmuramoyl-(N-acetylglucosamine)-L-alanyl-D-glutaminyl-meso-2,6-diaminopimeloyl-D-alanyl-D-alanine | cytosol | 6.3.1.2 | 47715__SBML_DOTfSBML_DOT__peg_._2581 | -
rxn03931_c: rxn03931 | H2O + DKDI -> H+ + DKH | cytosol | 3.7.1.- | 47715__SBML_DOTfSBML_DOT__peg_._1507 | -
rxn03932_c: ATP:5-dehydro-2-deoxy-D-gluconate 6-phosphotransferase | ATP + DKH <-> ADP + H+ + DKHP | cytosol | - | 47715__SBML_DOTfSBML_DOT__peg_._1508 and 47715__SBML_DOTfSBML_DOT__peg_._1509 | -
rxn10052_c: adenylate kinase (Inorganic triphosphate) | AMP + Triphosphate <-> ADP + PPi | cytosol | - | 47715__SBML_DOTfSBML_DOT__peg_._553 | -
rxn04133_c: rxn04133 | H2O + 5-Hydroxyisourate -> CO2 + H+ + Allantoin | cytosol | - | - | -
rxn02907_c: 11-Deoxycorticosterone ketol-isomerase | DOC <-> 20-Hydroxy-3-oxopregn-4-en-21-al | cytosol | 5.3.1.21 | 47715__SBML_DOTfSBML_DOT__peg_._2102 | -
rxn00231_c: Acetamide amidohydrolase | H2O + Acetamide -> NH3 + Acetate | cytosol | 3.5.1.4 | 47715__SBML_DOTfSBML_DOT__peg_._2638 | -
rxn05421_c: 8-methyl-nonanoyl-ACP:malonyl-[acyl-carrier-protein] C-acyltransferase (decarboxylating) | Malonyl-acyl-carrierprotein- + 8-methyl-nonanoyl-ACP -> CO2 + ACP + 10-methyl-3-oxo-undecanoyl-ACP | cytosol | 2.3.1.0 | 47715__SBML_DOTfSBML_DOT__peg_._1283 and 47715__SBML_DOTfSBML_DOT__peg_._1288 | -
rxn09296_c: hydrogen peroxide reductase (thioredoxin) | H2O2 + trdrd -> 2 H2O + trdox | cytosol | 1.11.1.- | Thioredoxin or Thioredoxin | -
rxn00950_c: Cystathionine L-homocysteine-lyase (deaminating) | H2O + Cystathionine -> NH3 + Pyruvate + Homocysteine | cytosol | 4.4.1.8 | 47715__SBML_DOTfSBML_DOT__peg_._893 | -
rxn10255_c: isotetradecanoyl-Diacylglycerol kinase | ATP + 1,2-Diisotetradecanoyl-sn-glycerol <-> ADP + 1,2-diisotetradecanoyl-sn-glycerol 3-phosphate | cytosol | 2.7.1.107 | 47715__SBML_DOTfSBML_DOT__peg_._321 | -
rxn10222_c: isotetradecanoyl-phosphatidate cytidylyltransferase | CTP + 1,2-diisotetradecanoyl-sn-glycerol 3-phosphate <-> PPi + H+ + CDP-1,2-diisotetradecanoylglycerol | cytosol | 2.7.7.41 | 47715__SBML_DOTfSBML_DOT__peg_._168 | -
rxn06517_c: S-Alkyl-L-cysteine S-oxide alkyl-sulfenate-lyase | S-Alkyl-L-cysteine S-oxide <-> Dehydroalanine + Alkyl sulfenate | cytosol | 4.4.1.4 | 47715__SBML_DOTfSBML_DOT__peg_._893 | -
rxn09448_c: fatty-acid--CoA ligase (octadecenoate) | ATP + CoA + octadecenoate -> PPi + AMP + Octadecenoyl-CoA | cytosol | - | 47715__SBML_DOTfSBML_DOT__peg_._1060 | -
rxn08295_c: diacylglycerol kinase (n-C14:0) | ATP + 1,2-Diacyl-sn-glycerol ditetradecanoyl <-> ADP + 1,2-ditetradecanoyl-sn-glycerol 3-phosphate | cytosol | 2.7.1.107 | 47715__SBML_DOTfSBML_DOT__peg_._321 | -
rxn08307_c: CDP-diacylglycerol synthetase (n-C14:0) | CTP + 1,2-ditetradecanoyl-sn-glycerol 3-phosphate <-> PPi + H+ + CDP-1,2-ditetradecanoylglycerol | cytosol | 2.7.7.41 | 47715__SBML_DOTfSBML_DOT__peg_._168 | -
rxn00905_c: 2-dehydropantoate formaldehyde-lyase (3-methyl-2-oxobutanoate-forming) | 2-Dehydropantoate <-> Formaldehyde + 3-Methyl-2-oxobutanoate | cytosol | 2.1.2.11, 4.1.2.12 | 47715__SBML_DOTfSBML_DOT__peg_._659 | -
rxn03618_c: formaldehyde:NAD+ oxidoreductase (mycothiol-formylating) | NAD + Formaldehyde + Mycothiol <-> NADH + H+ + S-Formylmycothiol | cytosol | 1.2.1.-, 1.2.1.66 | 47715__SBML_DOTfSBML_DOT__peg_._1487 | -
rxn05425_c: 10-methyl-undecanoyl-ACP:malonyl-[acyl-carrier-protein] C-acyltransferase (decarboxylating) | Malonyl-acyl-carrierprotein- + 10-methyl-undecanoyl-ACP -> CO2 + ACP + 12-methyl-3-oxo-tridecanoyl-ACP | cytosol | 2.3.1.0 | 47715__SBML_DOTfSBML_DOT__peg_._1283 and 47715__SBML_DOTfSBML_DOT__peg_._1288 | -
rxn08298_c: diacylglycerol kinase (n-C16:1) | ATP + 1,2-Diacyl-sn-glycerol dihexadec-9-enoyl <-> ADP + 1,2-dihexadec-9-enoyl-sn-glycerol 3-phosphate | cytosol | 2.7.1.107 | 47715__SBML_DOTfSBML_DOT__peg_._321 | -
rxn08310_c: CDP-diacylglycerol synthetase (n-C16:1) | CTP + 1,2-dihexadec-9-enoyl-sn-glycerol 3-phosphate <-> PPi + H+ + CDP-1,2-dihexadec-9-enoylglycerol | cytosol | 2.7.7.41 | 47715__SBML_DOTfSBML_DOT__peg_._168 | -
rxn10197_c: TECA4S | H2O + 30 UDP-glucose + 30 UDP-N-acetyl-D-galactosamine -> 30 UDP + 30 H+ + 30 UMP + tcam | cytosol | - | - | -
rxn10282_c: stearoyl-UDP-glucosyltransferase (monoglucosyl) | UDP-glucose + 1,2-Diacyl-sn-glycerol dioctadecanoyl -> UDP + Monoglucosyl-1,2 distearoylglycerol | cytosol | - | - | -
rxn10273_c: stearoyl-UDP-glucosyltransferase (diglucosyl) | UDP-glucose + Monoglucosyl-1,2 distearoylglycerol -> UDP + Diglucosyl-1,2 distearoylglycerol | cytosol | - | - | -
rxn10291_c: stearoyl-lipoteichoic acid synthesis (n=24), linked, unsubstituted | 24 CDPglycerol + Diglucosyl-1,2 distearoylglycerol -> 24 CMP + 24 H+ + Stearoyllipoteichoic acid (n=24), linked, unsubstituted | cytosol | 2.7.8.12 | - | -
rxn10300_c: stearoyl-lipoteichoic acid synthesis (n=24), linked, glucose substituted | 24 UDP-glucose + Stearoyllipoteichoic acid (n=24), linked, unsubstituted <-> 24 UDP + Stearoyllipoteichoic acid (n=24), linked, glucose substituted | cytosol | 2.4.1.52 | 47715__SBML_DOTfSBML_DOT__peg_._1133 or 47715__SBML_DOTfSBML_DOT__peg_._1428 or 47715__SBML_DOTfSBML_DOT__peg_._1429 or 47715__SBML_DOTfSBML_DOT__peg_._2697 or 47715__SBML_DOTfSBML_DOT__peg_._2698 | -
rxn10318_c: stearoyl-lipoteichoic acid synthesis (n=24), unlinked, D-alanine substituted | 24 ATP + 24 D-Alanine + Stearoyllipoteichoic acid (n=24), linked, unsubstituted -> 24 PPi + 24 AMP + 48 H+ + Stearoyllipoteichoic acid (n=24), linked, D-alanine substituted | cytosol | - | 47715__SBML_DOTfSBML_DOT__peg_._1397 | -
rxn10309_c: stearoyl-lipoteichoic acid synthesis (n=24), linked, N-acetylglucosamine substituted | 24 UDP-N-acetylglucosamine + Stearoyllipoteichoic acid (n=24), linked, unsubstituted -> 24 UDP + Stearoyllipoteichoic acid (n=24), linked, N-acetyl-D-glucosamine | cytosol | 2.7.8.- | - | -
rxn00137_c: Adenosine 3',5'-bisphosphate 3'-phosphohydrolase | H2O + Adenosine 3-5-bisphosphate -> Phosphate + AMP | cytosol | 3.1.3.7 | - | -
rxn12225_c: 2-octaprenylphenol hydroxylase | O2 + 2 2-Octaprenylphenol -> 2 2-Octaprenyl-6-hydroxyphenol | cytosol | - | - | -
rxn12224_c: 2-octaprenyl-6-methoxyphenol hydroxylase | O2 + 2-Octaprenyl-6-methoxyphenol -> H2O + 2-Octaprenyl-6-methoxy-1,4-benzoquinone | cytosol | - | - | -
rxn08815_c: Lysophospholipase L1 (2-acylglycerophosphoglycerol, n-C18:0) (periplasm) | H+ + ocdca + Glycerophosphoglycerol -> H2O + 1-Acyl-sn-glycero-3-phosphoglycerol octadecanoyl | cytosol | 3.1.1.5 | - | -
rxn09163_c: Phospholipase A2 (phosphatidylglycerol, n-C18:0) (periplasm) | H+ + ocdca + 1-Acyl-sn-glycero-3-phosphoglycerol octadecanoyl -> H2O + Phosphatidylglycerol dioctadecanoyl | cytosol | 3.1.1.4 | - | -
rxn10336_c: stearoyl-cardiolipin synthase | 2 Phosphatidylglycerol dioctadecanoyl -> Glycerol + Stearoylcardiolipin (B. subtilis) | cytosol | - | - | -
rxn08843_c: Lysophospholipase L2 (2-acylglycerophosphoethanolamine, n-C18:0) | H+ + Glycerophosphoethanolamine + ocdca -> H2O + 2-Acyl-sn-glycero-3-phosphoethanolamine (n-C18:0) | cytosol | 3.1.1.5 | - | -
rxn09135_c: Phospholipase A1 (phosphatidylethanolamine, n-C18:0) (periplasm) | H+ + ocdca + 2-Acyl-sn-glycero-3-phosphoethanolamine (n-C18:0) -> H2O + phosphatidylethanolamine dioctadecanoyl | cytosol | 3.1.1.32 | - | -
rxn10283_c: isoheptadecanoyl-UDP-glucosyltransferase (monoglucosyl) | UDP-glucose + 1,2-Diisoheptadecanoyl-sn-glycerol -> UDP + Monoglucosyl-1,2 diisoheptadecanoylglycerol | cytosol | - | - | -
rxn10274_c: isoheptadecanoyl-UDP-glucosyltransferase (diglucosyl) | UDP-glucose + Monoglucosyl-1,2 diisoheptadecanoylglycerol -> UDP + Diglucosyl-1,2 diisoheptadecanoylglycerol | cytosol | - | - | -
rxn10292_c: isoheptadecanoyl-lipoteichoic acid synthesis (n=24), linked, unsubstituted | 24 CDPglycerol + Diglucosyl-1,2 diisoheptadecanoylglycerol -> 24 CMP + 24 H+ + Isoheptadecanoyllipoteichoic acid (n=24), linked, unsubstituted | cytosol | 2.7.8.12 | - | -
rxn10301_c: isoheptadecanoyl-lipoteichoic acid synthesis (n=24), linked, glucose substituted | 24 UDP-glucose + Isoheptadecanoyllipoteichoic acid (n=24), linked, unsubstituted <-> 24 UDP + Isoheptadecanoyllipoteichoic acid (n=24), linked, glucose substituted | cytosol | 2.4.1.52 | 47715__SBML_DOTfSBML_DOT__peg_._1133 or 47715__SBML_DOTfSBML_DOT__peg_._1428 or 47715__SBML_DOTfSBML_DOT__peg_._1429 or 47715__SBML_DOTfSBML_DOT__peg_._2697 or 47715__SBML_DOTfSBML_DOT__peg_._2698 | -
rxn10319_c: isoheptadecanoyl-lipoteichoic acid synthesis (n=24), unlinked, D-alanine substituted | 24 ATP + 24 D-Alanine + Isoheptadecanoyllipoteichoic acid (n=24), linked, unsubstituted -> 24 PPi + 24 AMP + 48 H+ + Isoheptadecanoyllipoteichoic acid (n=24), linked, D-alanine substituted | cytosol | - | 47715__SBML_DOTfSBML_DOT__peg_._1397 | -
rxn10310_c: isoheptadecanoyl-lipoteichoic acid synthesis (n=24), linked, N-acetylglucosamine substituted | 24 UDP-N-acetylglucosamine + Isoheptadecanoyllipoteichoic acid (n=24), linked, unsubstituted -> 24 UDP + Isoheptadecanoyllipoteichoic acid (n=24), linked, N-acetyl-D-glucosamine | cytosol | 2.7.8.- | - | -
rxn10284_c: anteisoheptadecanoyl-UDP-glucosyltransferase (monoglucosyl) | UDP-glucose + 1,2-Dianteisoheptadecanoyl-sn-glycerol -> UDP + Monoglucosyl-1,2 dianteisoheptadecanoylglycerol | cytosol | - | - | -
rxn10275_c: anteisoheptadecanoyl-UDP-glucosyltransferase (diglucosyl) | UDP-glucose + Monoglucosyl-1,2 dianteisoheptadecanoylglycerol -> UDP + Diglucosyl-1,2 dianteisoheptadecanoylglycerol | cytosol | - | - | -
rxn10293_c: anteisoheptadecanoyl-lipoteichoic acid synthesis (n=24), linked, unsubstituted | 24 CDPglycerol + Diglucosyl-1,2 dianteisoheptadecanoylglycerol -> 24 CMP + 24 H+ + Anteisoheptadecanoyllipoteichoic acid (n=24), linked, unsubstituted | cytosol | 2.7.8.12 | - | -
rxn10302_c: anteisoheptadecanoyl-lipoteichoic acid synthesis (n=24), linked, glucose substituted | 24 UDP-glucose + Anteisoheptadecanoyllipoteichoic acid (n=24), linked, unsubstituted <-> 24 UDP + Anteisoheptadecanoyllipoteichoic acid (n=24), linked, glucose substituted | cytosol | 2.4.1.52 | 47715__SBML_DOTfSBML_DOT__peg_._1133 or 47715__SBML_DOTfSBML_DOT__peg_._1428 or 47715__SBML_DOTfSBML_DOT__peg_._1429 or 47715__SBML_DOTfSBML_DOT__peg_._2697 or 47715__SBML_DOTfSBML_DOT__peg_._2698 | -
rxn10320_c: anteisoheptadecanoyl-lipoteichoic acid synthesis (n=24), unlinked, D-alanine substituted | 24 ATP + 24 D-Alanine + Anteisoheptadecanoyllipoteichoic acid (n=24), linked, unsubstituted -> 24 PPi + 24 AMP + 48 H+ + Anteisoheptadecanoyllipoteichoic acid (n=24), linked, D-alanine substituted | cytosol | - | 47715__SBML_DOTfSBML_DOT__peg_._1397 | -
rxn10311_c: anteisoheptadecanoyl-lipoteichoic acid synthesis (n=24), linked, N-acetylglucosamine substituted | 24 UDP-N-acetylglucosamine + Anteisoheptadecanoyllipoteichoic acid (n=24), linked, unsubstituted -> 24 UDP + Anteisoheptadecanoyllipoteichoic acid (n=24), linked, N-acetyl-D-glucosamine | cytosol | 2.7.8.- | - | -
rxn10192_c: CDP-glycerol:poly(glycerophosphate) glycerophosphotransferase | 45 CDPglycerol + N-Acetyl-beta-D-mannosaminyl-1,4-N-acetyl-D- glucosaminyldiphosphoundecaprenol -> 45 CMP + 45 H+ + Prenol-45n teichoic acid | cytosol | 2.7.8.12 | - | -
rxn10193_c: Poly(glycerol-phosphate) alpha-glucosyltransferase | 45 UDP-glucose + Prenol-45n teichoic acid <-> 45 UDP + Prenol-45n teichoic acid-glucose substituted | cytosol | 2.4.1.52 | 47715__SBML_DOTfSBML_DOT__peg_._1133 or 47715__SBML_DOTfSBML_DOT__peg_._1428 or 47715__SBML_DOTfSBML_DOT__peg_._1429 or 47715__SBML_DOTfSBML_DOT__peg_._2697 or 47715__SBML_DOTfSBML_DOT__peg_._2698 | -
rxn10191_c: D-alanine-poly(phosphoribitol) ligase | 45 ATP + 45 D-Alanine + Prenol-45n teichoic acid -> 45 PPi + 45 AMP + 90 H+ + Prenol-45n teichoic acid-alanine substituted | cytosol | 6.1.1.13 | 47715__SBML_DOTfSBML_DOT__peg_._1397 and 47715__SBML_DOTfSBML_DOT__peg_._1399 and 47715__SBML_DOTfSBML_DOT__peg_._1400 | -
rxn11944_c: Methyltransferase | S-Adenosyl-L-methionine + Tetrahydropteroyltri-L-glutamate -> S-Adenosyl-homocysteine + H+ + 5-Methyltetrahydropteroyltri-L-glutamate | cytosol | 2.1.1.- | 47715__SBML_DOTfSBML_DOT__peg_._2609 | -
rxn13661_c: S-adenosylmethione:2-demthylmenaquinone methyltransferase (menaquinone 7) | S-Adenosyl-homocysteine + H+ + Menaquinone 7 -> S-Adenosyl-L-methionine + 2dmmq7 | cytosol | - | - | -
rxn05267_c: 1,4-dihydroxy-2-naphthoate octaprenyltransferase | NADH + CO2 + PPi + H+ + 2dmmq7 -> NAD + 1-4-Dihydroxy-2-naphthoate + all-trans-Heptaprenyl diphosphate | cytosol | - | - | -
rxn06672_c: biotin-carboxyl-carrier-protein:carbon-dioxide ligase (ADP-forming) | ATP + H2CO3 + Holo-[carboxylase] <-> ADP + Phosphate + H+ + Carboxybiotin-carboxyl-carrier protein | cytosol | 6.3.4.14 | 47715__SBML_DOTfSBML_DOT__peg_._1280 and 47715__SBML_DOTfSBML_DOT__peg_._1282 | -
rxn06673_c: Acetyl-CoA:carbon-dioxide ligase (ADP-forming) | Acetyl-CoA + Carboxybiotin-carboxyl-carrier protein -> Malonyl-CoA + Holo-[carboxylase] | cytosol | 6.4.1.2 | 47715__SBML_DOTfSBML_DOT__peg_._1278 and 47715__SBML_DOTfSBML_DOT__peg_._1279 | -
rxn08615_c: glycogen synthase (ADPGlc) | ADPglucose + glycogen(n-1) <-> ADP + Glycogen | cytosol | 2.4.1.21 | 47715__SBML_DOTfSBML_DOT__peg_._625 | -
rxn05740_c: 1,4-alpha-glucan-branching enzyme | Phosphate + Glycogen <-> Glucose-1-phosphate + glycogen(n-1) | cytosol | - | 47715__SBML_DOTfSBML_DOT__peg_._1443 | -